Results_151012_ethanol_0.25_iMM904_NADcorrected_1127_FTHFLm_YPEtoh (tlawrence3/Tasmanian-Devil): Arginine and proline metabolism
Organism: Saccharomyces cerevisiae S288C
24 reactions and 20 genes.
The model file names no subsystems; reactions are grouped by the subsystem or pathway that their identifiers have in BiGG, VMH, KEGG or MetaCyc, so a group may be only a fragment of its pathway.

1. Acteylornithine transaminase  irreversible  mitochondrial (R_ACOTAim), EC 2.6.1.11
   N Acetyl L glutamate 5 semialdehyde + L_Glutamate -> N2 Acetyl L ornithine + 2_Oxoglutarate  (mitochondrion)
   Genes: ARG8

2. Ornithine transacetylase  irreversible  mitochondrial (R_ORNTACim), EC 2.3.1.35
   N2 Acetyl L ornithine + L_Glutamate -> N Acetyl L glutamate + Ornithine  (mitochondrion)
   Genes: ARG7

3. Acetylglutamate kinase  mitochondrial (R_ACGKm), EC 2.7.2.8
   N Acetyl L glutamate + ATP -> N Acetyl L glutamyl 5 phosphate + ADP  (mitochondrion)
   Genes: ARG56

4. Adenosylmethionine decarboxylase (R_ADMDC), EC 4.1.1.50
   S Adenosyl L methionine + H -> S_Adenosylmethioninamine + CO2  (cytosol)
   Genes: SPE2

5. Spermidine synthase (R_SPMS), EC 2.5.1.16
   S_Adenosylmethioninamine + Putrescine -> 5_Methylthioadenosine + H + Spermidine  (cytosol)
   Genes: SPE3

6. 5  methylthioadenosine phosphorylase (R_MTAP), EC 2.4.2.28
   5_Methylthioadenosine + Phosphate -> 5 Methylthio 5 deoxy D ribose 1 phosphate + Adenine  (cytosol)
   Genes: MEU1

7. 5-methylthioribose-1-phosphate isomerase (R_MTRI), EC 5.3.1.23
   5 Methylthio 5 deoxy D ribose 1 phosphate <-> 5 Methylthio 5 deoxy D ribulose 1 phosphate  (cytosol)

8. 5-Methylthio-5-deoxy-D-ribulose 1-phosphate dehydratase (R_MDRPD), EC 4.2.1.109
   5 Methylthio 5 deoxy D ribulose 1 phosphate -> 2 3 diketo 5 methylthio 1 phosphopentane + H2O  (cytosol)

9. 2 3 diketo 5 methylthio 1 phosphopentane degradation reaction (R_DKMPPD2)
   2 3 diketo 5 methylthio 1 phosphopentane + 3 H2O -> 2 keto 4 methylthiobutyrate + Formate + 6 H + Phosphate  (cytosol)
   Genes: ADI1 and UTR4

10. 2-keto-4-methylthiobutyrate transamination (R_UNK3), EC 2.6.1.5, 2.6.1.57
   2 keto 4 methylthiobutyrate + L_Glutamate -> 2_Oxoglutarate + L_Methionine  (cytosol)

11. 4-aminobutyrate transaminase (R_ABTA), EC 2.6.1.19
   4_Aminobutanoate + 2_Oxoglutarate -> L_Glutamate + Succinic_semialdehyde  (cytosol)
   Genes: UGA1

12. Glutamate 5-kinase (R_GLU5K), EC 2.7.2.11
   ATP + L_Glutamate -> ADP + L Glutamate 5 phosphate  (cytosol)
   Genes: PRO1

13. Glutamate-5-semialdehyde dehydrogenase (R_G5SD), EC 1.2.1.41
   L Glutamate 5 phosphate + H + Nicotinamide adenine dinucleotide phosphate reduced -> L Glutamate 5 semialdehyde + NADP+ + Phosphate  (cytosol)
   Genes: PRO2

14. Glutamate 5 semialdehyde dehydrogenase (R_G5SD2), EC 1.2.1.41
   L Glutamate 5 phosphate + H + Nicotinamide adenine dinucleotide reduced -> L Glutamate 5 semialdehyde + NAD+ + Phosphate  (cytosol)
   Genes: PRO2

15. Succinate-semialdehyde dehydrogenase (NADP) (R_SSALy), EC 1.2.1.16, 1.2.1.79
   H2O + NADP+ + Succinic_semialdehyde -> 2 H + Nicotinamide adenine dinucleotide phosphate reduced + Succinate  (cytosol)
   Genes: UGA2

16. Ornithine transaminase (R_ORNTA), EC 2.6.1.13
   2_Oxoglutarate + Ornithine -> L Glutamate 5 semialdehyde + L_Glutamate  (cytosol)
   Genes: CAR2

17. Spermidine acetyltransferase (R_SPMDAT1), EC 2.3.1.57
   Acetyl_CoA + Spermidine -> N1_Acetylspermidine + Coenzyme_A + H  (cytosol)

18. N acetylputrescine oxygen oxireductase  deaminating (R_APRTO2), EC 1.4.3.4
   N_Acetylputrescine + H2O + O2 -> Hydrogen_peroxide + N4_Acetylaminobutanal + Ammonium  (cytosol)

19. N4 AcetylaminobutanalNAD oxidoreductase (R_NABTNO), EC 1.2.1.3
   H2O + N4_Acetylaminobutanal + NAD+ -> 4_Acetamidobutanoate + 2 H + Nicotinamide adenine dinucleotide reduced  (cytosol)

20. Argininosuccinate lyase (R_ARGSL), EC 4.3.2.1
   N omega L Arginino succinate <-> L_Arginine + Fumarate  (cytosol)
   Genes: ARG4

21. Carbamoyl-phosphate synthase (glutamine-hydrolysing) (R_CBPS), EC 6.3.5.5
   2 ATP + L_Glutamine + H2O + Bicarbonate -> 2 ADP + Carbamoyl_phosphate + L_Glutamate + 2 H + Phosphate  (cytosol)
   Genes: (CPA2 and CPA1) or URA2

22. Ornithine Decarboxylase (R_ORNDC), EC 4.1.1.17
   H + Ornithine -> CO2 + Putrescine  (cytosol)
   Genes: SPE1

23. Pyrroline-5-carboxylate reductase (R_P5CR), EC 1.5.1.2
   1 Pyrroline 5 carboxylate + 2 H + Nicotinamide adenine dinucleotide phosphate reduced -> NADP+ + L_Proline  (cytosol)
   Genes: PRO3

24. Proline oxidase  NAD   mitochondrial (R_PRO1xm), EC 1.5.1.2, 1.5.99.8
   NAD+ + L_Proline -> 1 Pyrroline 5 carboxylate + 2 H + Nicotinamide adenine dinucleotide reduced  (mitochondrion)
   Genes: PUT1

Genes: UGA1, ARG56, ARG8, SPE2, ARG4, CPA2, CPA1, URA2, ADI1, UTR4, PRO2, PRO1, MEU1, SPE1, CAR2, ARG7, PRO3, PUT1, SPE3, UGA2